Pathway: Pyrimidine metabolism - Pseudoalteromonas sp. KAN5
KEGG pathway pska00240
Organism: Pseudoalteromonas sp. KAN5 (Prokaryotes > Bacteria > other Gammaproteobacteria > Pseudoalteromonas)
Derived from the reference map by orthology, which does not show that the pathway is active here.
Only part of this genome's gene assignments is listed here.
Class: Metabolism > Nucleotide metabolism

De novo pyrimidine biosynthesis, glutamine (+ PRPP) => UMP (module M00051, partly present)
1. L-Glutamine => Carbamoyl phosphate. 2 ATP + L-Glutamine + HCO3- + H2O <=> 2 ADP + Orthophosphate + L-Glutamate + Carbamoyl phosphate (R00575, EC 6.3.5.5). Catalysed by carbamoyl-phosphate synthase large subunit: carB (KAN5_14050); carbamoyl-phosphate synthase small subunit: carA (KAN5_14060).
2. Carbamoyl phosphate => N-Carbamoyl-L-aspartate. Carbamoyl phosphate + L-Aspartate <=> Orthophosphate + N-Carbamoyl-L-aspartate (R01397, EC 2.1.3.2). Catalysed by aspartate carbamoyltransferase catalytic subunit: pyrB (KAN5_02170).
3. N-Carbamoyl-L-aspartate <=> (S)-Dihydroorotate. (S)-Dihydroorotate + H2O <=> N-Carbamoyl-L-aspartate (R01993, EC 3.5.2.3). Catalysed by dihydroorotase: pyrC (KAN5_16210).
4. (S)-Dihydroorotate <=> Orotate. (S)-Dihydroorotate + Quinone <=> Orotate + Hydroquinone (R01868, EC 1.3.5.2). Catalysed by dihydroorotate dehydrogenase: pyrD (KAN5_12790).
5. Orotate + 5-Phospho-alpha-D-ribose 1-diphosphate <=> Orotidine 5'-phosphate. Orotidine 5'-phosphate + Diphosphate <=> Orotate + 5-Phospho-alpha-D-ribose 1-diphosphate (R01870, EC 2.4.2.10). Catalysed by orotate phosphoribosyltransferase: pyrE (KAN5_33610).
6. Orotidine 5'-phosphate => UMP. Orotidine 5'-phosphate <=> UMP + CO2 (R00965, EC 4.1.1.23). Catalysed by orotidine-5'-phosphate decarboxylase: pyrF (KAN5_10760).

Pyrimidine ribonucleotide biosynthesis, UMP => UDP/UTP,CDP/CTP (module M00052, partly present)
1. UMP <=> UDP. ATP + UMP <=> ADP + UDP (R00158, EC 2.7.4.22). Catalysed by uridylate kinase: pyrH (KAN5_06260).
2. UDP <=> UTP. Reaction R00156.
3. UTP => CTP. ATP + UTP + Ammonia <=> ADP + Orthophosphate + CTP (R00571, EC 6.3.4.2). Catalysed by CTP synthase: pyrG (KAN5_19220). Alternatively: ATP + UTP + L-Glutamine + H2O <=> ADP + Orthophosphate + CTP + L-Glutamate (R00573, EC 6.3.4.2). Catalysed by CTP synthase: pyrG.
4. CTP <=> CDP. Reaction R00570.

Pyrimidine deoxyribonucleotide biosynthesis, UDP => dTTP (module M00938, partly present)
1. UDP => dUDP. dUDP + Thioredoxin disulfide + H2O <=> Thioredoxin + UDP (R02018, EC 1.17.4.1). Catalysed by ribonucleoside-diphosphate reductase alpha chain: KAN5_10650; ribonucleoside-diphosphate reductase beta chain: nrdB (KAN5_10640).
2. dUDP <=> dUTP. Reaction R02331.
3. dUTP => dUMP. Reaction R02100.
4. dUMP => dTMP. dUMP + 5,10-Methylenetetrahydrofolate <=> Dihydrofolate + dTMP (R02101, EC 2.1.1.45). Catalysed by thymidylate synthase: thyA (KAN5_19150).
5. dTMP => dTDP. ATP + dTMP <=> ADP + dTDP (R02094, EC 2.7.4.9). Catalysed by dTMP kinase: tmk (KAN5_08460).
6. dTDP <=> dTTP. Reaction R02093.

Further reactions
UMP => Uridine. UMP + H2O <=> Uridine + Orthophosphate (R00963, EC 3.1.3.5, 3.1.3.-). Catalysed by 5'/3'-nucleotidase: surE (KAN5_00700); pyrimidine 5'-nucleotidase: yjjG (KAN5_32790).
Uridine <=> Uracil. Uridine + Orthophosphate <=> Uracil + alpha-D-Ribose 1-phosphate (R01876, EC 2.4.2.2). Catalysed by purine/pyrimidine-nucleoside phosphorylase: KAN5_22240.
dUMP => dUDP. ATP + dUMP <=> ADP + dUDP (R02098, EC 2.7.4.9). Catalysed by dTMP kinase: tmk.
dUMP => Deoxyuridine. dUMP + H2O <=> Deoxyuridine + Orthophosphate (R02102, EC 3.1.3.5, 3.1.3.-). Catalysed by 5'/3'-nucleotidase: surE; pyrimidine 5'-nucleotidase: yjjG.
dTMP => Thymidine. dTMP + H2O <=> Thymidine + Orthophosphate (R01569, EC 3.1.3.5, 3.1.3.-). Catalysed by 5'/3'-nucleotidase: surE; pyrimidine 5'-nucleotidase: yjjG.
Thymidine <=> Thymine + 2-Deoxy-D-ribose 1-phosphate. Thymidine + Orthophosphate <=> Thymine + 2-Deoxy-D-ribose 1-phosphate (R01570, EC 2.4.2.2). Catalysed by purine/pyrimidine-nucleoside phosphorylase: KAN5_22240.
dTTP => dTMP. dTTP + H2O <=> dTMP + Diphosphate (R11323, EC 3.6.1.9, 3.6.1.-). Catalysed by nucleoside triphosphate diphosphatase: KAN5_19240; nucleoside triphosphate pyrophosphatase: KAN5_23440.
UTP => UMP. UTP + H2O <=> UMP + Diphosphate (R00662, EC 3.6.1.9, 3.6.1.-). Catalysed by nucleoside triphosphate diphosphatase: KAN5_19240; nucleoside triphosphate pyrophosphatase: KAN5_23440.
CTP => CMP. CTP + H2O <=> CMP + Diphosphate (R00515, EC 3.6.1.9, 3.6.1.-). Catalysed by nucleoside triphosphate diphosphatase: KAN5_19240; nucleoside triphosphate pyrophosphatase: KAN5_23440.
Cytosine <=> Cytidine. Cytidine + Orthophosphate <=> Cytosine + alpha-D-Ribose 1-phosphate (R02296, EC 2.4.2.2). Catalysed by purine/pyrimidine-nucleoside phosphorylase: KAN5_22240.
CMP => Cytidine. CMP + H2O <=> Cytidine + Orthophosphate (R00511, EC 3.1.3.5, 3.1.3.-). Catalysed by 5'/3'-nucleotidase: surE; pyrimidine 5'-nucleotidase: yjjG.
CMP <=> CDP. ATP + CMP <=> ADP + CDP (R00512, EC 2.7.4.25). Catalysed by CMP/dCMP kinase: cmk (KAN5_10710).
CDP => dCDP. dCDP + Thioredoxin disulfide + H2O <=> Thioredoxin + CDP (R02024, EC 1.17.4.1). Catalysed by ribonucleoside-diphosphate reductase alpha chain: KAN5_10650; ribonucleoside-diphosphate reductase beta chain: nrdB.
dCMP => Deoxycytidine. dCMP + H2O <=> Deoxycytidine + Orthophosphate (R01664, EC 3.1.3.5, 3.1.3.-). Catalysed by 5'/3'-nucleotidase: surE; pyrimidine 5'-nucleotidase: yjjG.
dCMP <=> dCDP. ATP + dCMP <=> ADP + dCDP (R01665, EC 2.7.4.25). Catalysed by CMP/dCMP kinase: cmk.
dCTP => dUTP. dCTP + H2O <=> dUTP + Ammonia (R02325, EC 3.5.4.13). Catalysed by dCTP deaminase: dcd (KAN5_13980).
CTP => 3',5'-Cyclic CMP. CTP <=> 3',5'-Cyclic CMP + Diphosphate (R00574, EC 4.6.1.6). Catalysed by cytidylate cyclase: KAN5_06600.
2',3'-Cyclic UMP => 3'-UMP. 2',3'-Cyclic UMP + H2O <=> 3'-UMP (R03538, EC 3.1.4.16). Catalysed by 2',3'-cyclic-nucleotide 2'-phosphodiesterase / 3'-nucleotidase: cpdB (KAN5_21470).
3'-UMP => Uridine. 3'-UMP + H2O <=> Uridine + Orthophosphate (R01877, EC 3.1.3.6). Catalysed by 2',3'-cyclic-nucleotide 2'-phosphodiesterase / 3'-nucleotidase: cpdB; 5'/3'-nucleotidase: surE.
2',3'-Cyclic CMP => 3'-CMP. 2',3'-Cyclic CMP + H2O <=> 3'-CMP (R03929, EC 3.1.4.16). Catalysed by 2',3'-cyclic-nucleotide 2'-phosphodiesterase / 3'-nucleotidase: cpdB.
3'-CMP => Cytidine. 3'-CMP + H2O <=> Cytidine + Orthophosphate (R02370, EC 3.1.3.6). Catalysed by 2',3'-cyclic-nucleotide 2'-phosphodiesterase / 3'-nucleotidase: cpdB; 5'/3'-nucleotidase: surE.
